A KEGG organism pathway
Organism: Rhodopseudomonas sp. P2A-2r (Prokaryotes > Bacteria > Alphaproteobacteria > Rhodopseudomonas)
The steps and any description are KEGG's general ones. This genome's genes are matched to them by orthology.
Only part of this genome's gene assignments is listed here.

## Reaction sequence 1 (genes listed for only part of it)
1) L-Glutamate => L-Glutamyl-tRNA(Glu). tRNA(Glu) + L-Glutamate + ATP <=> L-Glutamyl-tRNA(Glu) + Diphosphate + AMP (R05578, EC 6.1.1.17). Catalysed by glutamyl-tRNA synthetase: gltX (ONR75_19665).
2) L-Glutamyl-tRNA(Glu) => (S)-4-Amino-5-oxopentanoate. Reaction R04109.
3) (S)-4-Amino-5-oxopentanoate => 5-Aminolevulinate. Reaction R02272.
4) 5-Aminolevulinate => Porphobilinogen. 2 5-Aminolevulinate <=> Porphobilinogen + 2 H2O (R00036, EC 4.2.1.24). Catalysed by porphobilinogen synthase: hemB (ONR75_15485).
5) Porphobilinogen => Hydroxymethylbilane. 4 Porphobilinogen + H2O <=> Hydroxymethylbilane + 4 Ammonia (R00084, EC 2.5.1.61). Catalysed by hydroxymethylbilane synthase: hemC (ONR75_29845).
6) Hydroxymethylbilane => Uroporphyrinogen III. Hydroxymethylbilane <=> Uroporphyrinogen III + H2O (R03165, EC 4.2.1.75). Catalysed by uroporphyrinogen-III synthase: ONR75_24680.
7) Uroporphyrinogen III => Coproporphyrinogen III. Uroporphyrinogen III <=> Coproporphyrinogen III + 4 CO2 (R03197, EC 4.1.1.37). Catalysed by uroporphyrinogen decarboxylase: hemE (ONR75_07605).
8) Coproporphyrinogen III => Protoporphyrinogen IX. Coproporphyrinogen III + Oxygen <=> Protoporphyrinogen IX + 2 CO2 + 2 H2O (R03220, EC 1.3.3.3). Catalysed by coproporphyrinogen III oxidase: hemF (ONR75_07610). Alternatively: Coproporphyrinogen III + 2 S-Adenosyl-L-methionine <=> Protoporphyrinogen IX + 2 CO2 + 2 L-Methionine + 2 5'-Deoxyadenosine (R06895, EC 1.3.98.3). Catalysed by oxygen-independent coproporphyrinogen III oxidase: hemN (ONR75_28505).
9) Protoporphyrinogen IX => Protoporphyrin. Protoporphyrinogen IX + 3 Acceptor <=> Protoporphyrin + 3 Reduced acceptor (R12605, EC 1.3.99.-). Catalysed by protoporphyrinogen IX oxidase: hemJ (ONR75_01405).
10) Protoporphyrin => Heme. Protoporphyrin + Fe2+ <=> Heme + 2 H+ (R00310, EC 4.98.1.1). Catalysed by protoporphyrin/coproporphyrin ferrochelatase: hemH (ONR75_06450).

## Reaction sequence 2 (genes listed for only part of it)
1) Uroporphyrinogen III => Precorrin 2. 2 S-Adenosyl-L-methionine + Uroporphyrinogen III <=> 2 S-Adenosyl-L-homocysteine + Precorrin 2 (R03194, EC 2.1.1.107). Catalysed by uroporphyrin-III C-methyltransferase / precorrin-2 dehydrogenase / sirohydrochlorin ferrochelatase: cysG (ONR75_27190).
2) Precorrin 2 => Precorrin 3A. Reaction R03948.
3) Precorrin 3A => Precorrin 3B. Precorrin 3A + Oxygen + NADH + H+ <=> Precorrin 3B + NAD+ + H2O (R05217, EC 1.14.13.83). Catalysed by precorrin-3B synthase: cobG (ONR75_21760).
4) Precorrin 3B => Precorrin 4. S-Adenosyl-L-methionine + Precorrin 3B <=> S-Adenosyl-L-homocysteine + Precorrin 4 (R05180, EC 2.1.1.131). Catalysed by precorrin-3B C17-methyltransferase / cobalt-factor III methyltransferase: cobJ (ONR75_21775).
5) Precorrin 4 => Precorrin 5. S-Adenosyl-L-methionine + Precorrin 4 <=> S-Adenosyl-L-homocysteine + Precorrin 5 (R05181, EC 2.1.1.133). Catalysed by precorrin-4/cobalt-precorrin-4 C11-methyltransferase: cobM (ONR75_21795).
6) Precorrin 5 => Precorrin 6X. Reaction R05219.
7) Precorrin 6X => Precorrin 6Y. Precorrin 6Y + NADP+ <=> Precorrin 6X + NADPH + H+ (R05150, EC 1.3.1.54). Catalysed by precorrin-6A/cobalt-precorrin-6A reductase: ONR75_21780.
8) Precorrin 6Y => Precorrin 8X. 2 S-Adenosyl-L-methionine + Precorrin 6Y <=> 2 S-Adenosyl-L-homocysteine + Precorrin 8X + CO2 (R05149, EC 2.1.1.132). Catalysed by precorrin-6B C5,15-methyltransferase / cobalt-precorrin-6B C5,C15-methyltransferase: cbiE (ONR75_21785).
9) Precorrin 8X <=> Hydrogenobyrinate (R05177, EC 5.4.99.61). Catalysed by precorrin-8X/cobalt-precorrin-8 methylmutase: ONR75_21765.
10) Hydrogenobyrinate => Hydrogenobyrinate a,c diamide. Reaction R05224.
11) Hydrogenobyrinate a,c diamide => Cob(II)yrinate a,c diamide. Hydrogenobyrinate a,c diamide + Cobalt ion + ATP + H2O <=> Cob(II)yrinate a,c diamide + Orthophosphate + ADP + H+ (R05227, EC 6.6.1.2). Catalysed by cobaltochelatase CobS: cobS (ONR75_31490); cobaltochelatase CobT: cobT (ONR75_31485).

## Reaction sequence 3 (genes listed for only part of it)
1) Cob(II)yrinate a,c diamide => Adenosyl cobyrinate a,c diamide. 2 ATP + 2 Cob(II)yrinate a,c diamide + [Reduced NADPH---hemoprotein reductase] <=> 2 Triphosphate + 2 Adenosyl cobyrinate a,c diamide + [Oxidized NADPH---hemoprotein reductase] (R12184, EC 2.5.1.17). Catalysed by cob(I)alamin adenosyltransferase: ONR75_05485; cob(I)alamin adenosyltransferase: cobO (ONR75_23425).
2) Adenosyl cobyrinate a,c diamide => Adenosyl cobyrinate hexaamide. Adenosyl cobyrinate a,c diamide + 4 L-Glutamine + 4 ATP + 4 H2O <=> Adenosyl cobyrinate hexaamide + 4 L-Glutamate + 4 Orthophosphate + 4 ADP (R05225, EC 6.3.5.10). Catalysed by adenosylcobyric acid synthase: ONR75_23420.
3) Adenosyl cobyrinate hexaamide => Adenosyl cobinamide. ATP + Adenosyl cobyrinate hexaamide + (R)-1-Aminopropan-2-ol <=> ADP + Orthophosphate + Adenosyl cobinamide (R07302, EC 6.3.1.10). Catalysed by cobalamin biosynthesis protein CobC: cobD (ONR75_23405); adenosylcobinamide-phosphate synthase: cbiB (ONR75_23415).
4) Adenosyl cobinamide => Adenosyl cobinamide phosphate. Reaction R05221 or R06558.
* Alternative to steps 3-4: Adenosyl cobyrinate hexaamide => Adenosyl cobinamide phosphate. Adenosyl cobyrinate hexaamide + D-1-Aminopropan-2-ol O-phosphate + ATP <=> Adenosyl cobinamide phosphate + ADP + Orthophosphate (R06529, EC 6.3.1.10). Catalysed by cobalamin biosynthesis protein CobC: cobD; adenosylcobinamide-phosphate synthase: cbiB.
5) Adenosyl cobinamide phosphate => Adenosine-GDP-cobinamide. Reaction R05222.
6) New starting compound: Dimethylbenzimidazole => N1-(5-Phospho-alpha-D-ribosyl)-5,6-dimethylbenzimidazole. Nicotinate D-ribonucleotide + Dimethylbenzimidazole <=> Nicotinate + N1-(5-Phospho-alpha-D-ribosyl)-5,6-dimethylbenzimidazole + H+ (R04148, EC 2.4.2.21). Catalysed by nicotinate-nucleotide--dimethylbenzimidazole phosphoribosyltransferase: cobT (ONR75_23450).
7) N1-(5-Phospho-alpha-D-ribosyl)-5,6-dimethylbenzimidazole => alpha-Ribazole. Reaction R04594.
8) Adenosine-GDP-cobinamide + alpha-Ribazole => Cobamide coenzyme. Cobamide coenzyme + GMP <=> Adenosine-GDP-cobinamide + alpha-Ribazole (R05223, EC 2.7.8.26). Catalysed by adenosylcobinamide-GDP ribazoletransferase: ONR75_23455.

## Reaction sequence 4 (genes listed for only part of it)
1) L-Glutamyl-tRNA(Glu) => (S)-4-Amino-5-oxopentanoate. Reaction R04109.
2) (S)-4-Amino-5-oxopentanoate => 5-Aminolevulinate. Reaction R02272.
3) 5-Aminolevulinate => Porphobilinogen. Reaction R00036 (hemB), as in step 4 of reaction sequence 1.
4) Porphobilinogen => Hydroxymethylbilane. Reaction R00084 (hemC), as in step 5 of reaction sequence 1.
5) Hydroxymethylbilane => Uroporphyrinogen III. Reaction R03165 (ONR75_24680), as in step 6 of reaction sequence 1.
6) Uroporphyrinogen III => Precorrin 2. Reaction R03194 (cysG), as in step 1 of reaction sequence 2.
7) Precorrin 2 => Sirohydrochlorin. Precorrin 2 + NAD+ <=> Sirohydrochlorin + NADH + H+ (R03947, EC 1.3.1.76). Catalysed by uroporphyrin-III C-methyltransferase / precorrin-2 dehydrogenase / sirohydrochlorin ferrochelatase: cysG.
8) Sirohydrochlorin => Siroheme. Siroheme + 2 H+ <=> Fe2+ + Sirohydrochlorin (R02864, EC 4.99.1.4). Catalysed by uroporphyrin-III C-methyltransferase / precorrin-2 dehydrogenase / sirohydrochlorin ferrochelatase: cysG.

## Further reactions
* Cobalt-factor III => Cobalt-precorrin 4. S-Adenosyl-L-methionine + Cobalt-factor III + Reduced acceptor <=> S-Adenosyl-L-homocysteine + Cobalt-precorrin 4 + Acceptor (R11580, EC 2.1.1.272). Catalysed by precorrin-3B C17-methyltransferase / cobalt-factor III methyltransferase: cobJ.
* Cobalt-precorrin 4 => Cobalt-precorrin 5A. Cobalt-precorrin 4 + S-Adenosyl-L-methionine <=> Cobalt-precorrin 5A + S-Adenosyl-L-homocysteine (R05810, EC 2.1.1.271). Catalysed by precorrin-4/cobalt-precorrin-4 C11-methyltransferase: cobM.
* Cobalt-precorrin 5A => Cobalt-precorrin 5B. Cobalt-precorrin 5A + H2O <=> Cobalt-precorrin 5B + Acetaldehyde (R07772, EC 3.7.1.12). Catalysed by cobalt-precorrin 5A hydrolase: ONR75_21790.
* Cobalt-precorrin 6 => Cobalt-dihydro-precorrin 6. Cobalt-precorrin 6 + NADH + H+ <=> Cobalt-dihydro-precorrin 6 + NAD+ (R05812, EC 1.3.1.106). Catalysed by precorrin-6A/cobalt-precorrin-6A reductase: ONR75_21780.
* Cobalt-dihydro-precorrin 6 => Cobalt-precorrin 7. Cobalt-dihydro-precorrin 6 + S-Adenosyl-L-methionine <=> Cobalt-precorrin 7 + S-Adenosyl-L-homocysteine + CO2 (R07774, EC 2.1.1.196). Catalysed by precorrin-6B C5,15-methyltransferase / cobalt-precorrin-6B C5,C15-methyltransferase: cbiE.
* Cobalt-precorrin 7 => Cobalt-precorrin 8. Cobalt-precorrin 7 + S-Adenosyl-L-methionine <=> Cobalt-precorrin 8 + S-Adenosyl-L-homocysteine (R07775, EC 2.1.1.289). Catalysed by precorrin-6B C5,15-methyltransferase / cobalt-precorrin-6B C5,C15-methyltransferase: cbiE.
* Cobalt-precorrin 8 <=> Cobyrinate (R05814, EC 5.4.99.60). Catalysed by precorrin-8X/cobalt-precorrin-8 methylmutase: ONR75_21765.
* Coproporphyrin III => Fe-coproporphyrin III. Fe-coproporphyrin III + 2 H+ <=> Coproporphyrin III + Fe2+ (R11329, EC 4.99.1.9). Catalysed by protoporphyrin/coproporphyrin ferrochelatase: hemH.
* Cob(I)yrinate a,c diamide => Adenosyl cobyrinate a,c diamide. Cob(I)yrinate a,c diamide + ATP <=> Adenosyl cobyrinate a,c diamide + Triphosphate (R05220, EC 2.5.1.17). Catalysed by cob(I)alamin adenosyltransferase: ONR75_05485; cob(I)alamin adenosyltransferase: cobO.
* Uroporphyrinogen I => Coproporphyrinogen I. Uroporphyrinogen I <=> Coproporphyrinogen I + 4 CO2 (R04972, EC 4.1.1.37). Catalysed by uroporphyrinogen decarboxylase: hemE.
* Divinylprotochlorophyllide => Protochlorophyllide. Divinylprotochlorophyllide + 2 H+ <=> Protochlorophyllide (R06271). Catalysed by divinyl protochlorophyllide a 8-vinyl-reductase: bchJ (ONR75_01255).
* Fe2+ => Fe3+. Oxygen + 4 Fe2+ + 4 H+ <=> 4 Fe3+ + 2 H2O (R00078, EC 1.16.3.1). Catalysed by bacterioferritin: bfr (ONR75_28005).
* Heme => Heme O. Heme + H2O + trans,trans-Farnesyl diphosphate <=> Heme O + Diphosphate (R07411, EC 2.5.1.141). Catalysed by heme o synthase: ONR75_31545.
* Heme O => Heme A. Heme O + H2O + 2 Acceptor <=> Heme A + 2 Reduced acceptor (R07412, EC 1.17.99.9). Catalysed by heme a synthase: ONR75_16120.
* Heme => Biliverdin + Fe2+. Heme + 6 Reduced ferredoxin + 3 Oxygen + 6 H+ <=> Biliverdin + Fe2+ + CO + 6 Oxidized ferredoxin + 3 H2O (R11579, EC 1.14.15.20). Catalysed by heme oxygenase (biliverdin-producing, ferredoxin): ONR75_07620.
* Cob(I)alamin => Cobamide coenzyme. ATP + Cob(I)alamin <=> Triphosphate + Cobamide coenzyme (R01492, EC 2.5.1.17). Catalysed by cob(I)alamin adenosyltransferase: ONR75_05485; cob(I)alamin adenosyltransferase: cobO.
* Cobinamide => Adenosyl cobinamide. ATP + Cobinamide <=> Triphosphate + Adenosyl cobinamide (R07268, EC 2.5.1.17). Catalysed by cob(I)alamin adenosyltransferase: ONR75_05485; cob(I)alamin adenosyltransferase: cobO.

This pathway is Porphyrin metabolism - Rhodopseudomonas sp. P2A-2r.
KEGG pathway rhor00860
Class: Metabolism > Metabolism of cofactors and vitamins
